output_orthofinder_from_CFT073 (PaulineGHG/aucomana): pyridoxal 5'-phosphate salvage I
Organism: an organism or community that the file does not name
5 reactions and 3 genes.

reaction | equation | compartment | EC | gene rule | PMID
PNKIN-RXN: Pyridoxamine kinase | ATP + pyridoxine → H+ + ADP + pyridoxine 5'-phosphate | cytosol | - | (LF82_1610) or (LF82_1609) | -
PNPOXI-RXN: Pyridoxamine 5'-phosphate oxidase | dioxygen + pyridoxine 5'-phosphate → hydrogen peroxide + pyridoxal 5'-phosphate | cytosol | - | LF82_1607 | -
PYRAMKIN-RXN: Pyridoxamine kinase | ATP + pyridoxamine → H+ + ADP + pyridoxamine 5'-phosphate | cytosol | - | (LF82_1610) or (LF82_1609) | -
PMPOXI-RXN: Pyridoxamine 5'-phosphate oxidase | dioxygen + H2O + pyridoxamine 5'-phosphate → ammonium + hydrogen peroxide + pyridoxal 5'-phosphate | cytosol | - | LF82_1607 | -
PYRIDOXKIN-RXN: Pyridoxamine kinase | pyridoxal + ATP → pyridoxal 5'-phosphate + H+ + ADP | cytosol | - | (LF82_1610) or (LF82_1609) | -